One subsystem of blankName (saracardoso/Metabolic_Models), a genome-scale metabolic model of Homo sapiens: 11 reactions and 8 genes.

reaction | equation | compartment | EC | gene rule | PMID
MAR04064 | H2O + pyridoxal-phosphate -> Pi + pyridoxal | cytosol | 3.1.3.74 | SH3BP1 or ENSG00000100101 or PHOSPHO2 or KLHL23 or PDXP | 1322411, 14522954
MAR04065 | ATP + pyridoxal -> ADP + H+ + pyridoxal-phosphate | cytosol | 2.7.1.35 | PDXK | 6088736 Closed in the default model.
MAR04071 | H2O2 + pyridoxal -> O2 + pyridoxine | cytosol | 1.1.3.12, 1.4.3.5 | PNPO | 6088736, 9601034 Closed in the default model.
MAR04066 | ATP + pyridoxine -> ADP + H+ + pyridoxine-phosphate | cytosol | 2.7.1.35 | PDXK | 6088736 Closed in the default model.
MAR04067 | O2 + pyridoxine-phosphate -> H2O2 + pyridoxal-phosphate | cytosol | 1.4.3.5 | PNPO | 6088736, 9601034 Closed in the default model.
MAR08725 | H2O + pyridoxine-phosphate -> Pi + pyridoxine | cytosol | 3.1.3.74 | PHOSPHO2 or PDXP | -
MAR08102 | H2O + O2 + pyridoxal -> 4-pyridoxate + H2O2 | cytosol | 1.2.3.1 | AOX1 | -
MAR04068 | ATP + pyridoxamine -> ADP + H+ + pyridoxamine-phosphate | cytosol | 2.7.1.35 | PDXK | 6088736 Closed in the default model.
MAR04069 | H2O + O2 + pyridoxamine-phosphate -> H+ + H2O2 + NH3 + pyridoxal-phosphate | cytosol | 1.4.3.5 | PNPO | 6088736, 9601034 Closed in the default model.
MAR08724 | H2O + pyridoxamine-phosphate -> Pi + pyridoxamine | cytosol | 3.1.3.74 | PHOSPHO2 or PDXP | - Closed in the default model.
MAR04070 | H2O + O2 + pyridoxamine -> H+ + H2O2 + NH3 + pyridoxal | cytosol | 1.4.3.5 | PNPO | 6088736, 9601034

Subsystem: Vitamin B6 metabolism